P1_H11 (Mvgnu/glyclact): D-Arginine and D-ornithine metabolism
Organism: an organism or community that the file does not name
3 reactions.
The model file names no subsystems; reactions are grouped by the subsystem or pathway that their identifiers have in BiGG, VMH, KEGG or MetaCyc, so a group may be only a fragment of its pathway.

- D-Ornithine -> (2R,4S)-2,4-diaminopentanoate + H+ in the cytosol. O45AM, no gene assigned.
- (2R,4S)-2,4-diaminopentanoate + H2O + NAD+ -> 2-amino-4-oxopentanoate + NADH + Ammonium in the cytosol. DOP2, no gene assigned.
- 2-amino-4-oxopentanoate + CoA -> Acetyl-CoA + D-Alanine in the cytosol. A24T, no gene assigned.